# Cardiolipin Biosynthesis CL(20:4(5Z,8Z,11Z,14Z)/16:0/16:1(9Z)/18:1(9Z)) (SMP0233479)

Organism: Homo sapiens
Category: Metabolite Pathway / Metabolic

## Summary
Cardiolipin (CL) is an important component of the inner mitochondrial membrane where it constitutes about 20% of the total lipid composition. It is essential for the optimal function of numerous enzymes that are involved in mitochondrial energy metabolism (Wikipedia). Cardiolipin biosynthesis occurs mainly in the mitochondria, but there also exists an alternative synthesis route for CDP-diacylglycerol that takes place in the endoplasmic reticulum. This second route may supplement this pathway. All membrane-localized enzymes are coloured dark green in the image. First, dihydroxyacetone phosphate (or glycerone phosphate) from glycolysis is used by the cytosolic enzyme glycerol-3-phosphate dehydrogenase [NAD(+)] to synthesize sn-glycerol 3-phosphate. Second, the mitochondrial outer membrane enzyme glycerol-3-phosphate acyltransferase esterifies an acyl-group to the sn-1 position of sn-glycerol 3-phosphate to form 1-acyl-sn-glycerol 3-phosphate (lysophosphatidic acid or LPA). Third, the enzyme 1-acyl-sn-glycerol-3-phosphate acyltransferase converts LPA into phosphatidic acid (PA or 1,2-diacyl-sn-glycerol 3-phosphate) by esterifying an acyl-group to the sn-2 position of the glycerol backbone. PA is then transferred to the inner mitochondrial membrane to continue cardiolipin synthesis. Fourth, magnesium-dependent phosphatidate cytidylyltransferase catalyzes the conversion of PA into CDP-diacylglycerol. Fifth, CDP-diacylglycerol--glycerol-3-phosphate 3-phosphatidyltransferase synthesizes phosphatidylglycerophosphate (PGP). Sixth, phosphatidylglycerophosphatase and protein-tyrosine phosphatase dephosphorylates PGP to form phosphatidylglycerol (PG). Last, cardiolipin synthase catalyzes the synthesis of cardiolipin by transferring a phosphatidyl group from a second CDP-diacylglycerol to PG. It requires a divalent metal cation cofactor.

## Reactions among these elements
1. Cytidine triphosphate + PA(20:4(5Z,8Z,11Z,14Z)/16:0) => Pyrophosphate + CDP-DG(20:4(5Z,8Z,11Z,14Z)/16:0); catalyst: Phosphatidate cytidylyltransferase 2 (CDS2)
2. Dihydroxyacetone phosphate + NADH => Glycerol 3-phosphate + NAD; catalyst: Glycerol-3-phosphate dehydrogenase [NAD(+)], cytoplasmic (GPD1)
3. CDP-DG(20:4(5Z,8Z,11Z,14Z)/16:0) + Glycerol 3-phosphate => PGP(20:4(5Z,8Z,11Z,14Z)/16:0) + Cytidine monophosphate; catalyst: CDP-diacylglycerol--glycerol-3-phosphate 3-phosphatidyltransferase, mitochondrial (PGS1)
4. Arachidonyl-CoA + Glycerol 3-phosphate => Coenzyme A + LysoPA(20:4(5Z,8Z,11Z,14Z)/0:0); catalyst: Glycerol-3-phosphate acyltransferase (GPAM)

## Proteins
Glycerol-3-phosphate dehydrogenase [NAD(+)], cytoplasmic (GPD1, P21695); 1-Acyl-sn-glycerol-3-phosphate acyltransferase epsilon (AGPAT5, Q9NUQ2); Phosphatidate cytidylyltransferase 2 (CDS2, O95674); CDP-diacylglycerol--glycerol-3-phosphate 3-phosphatidyltransferase, mitochondrial (PGS1, Q32NB8); Phosphatidylglycerophosphatase and protein-tyrosine phosphatase 1 (PTPMT1, Q8WUK0); Cardiolipin synthase (CRLS1, Q9UJA2); Glycerol-3-phosphate acyltransferase

## Genes in the diagram
GPAM

## Metabolites
Arachidonyl-CoA; CDP-DG(16:1(9Z)/18:1(9Z)); CDP-DG(20:4(5Z,8Z,11Z,14Z)/16:0); Coenzyme A; Cytidine monophosphate; Cytidine triphosphate; Dihydroxyacetone phosphate; Glycerol 3-phosphate; Hydrogen Ion; LysoPA(20:4(5Z,8Z,11Z,14Z)/0:0); NAD; NADH; PA(20:4(5Z,8Z,11Z,14Z)/16:0); PG(16:0/16:0); PGP(20:4(5Z,8Z,11Z,14Z)/16:0); Phosphate; Pyrophosphate; Water

## References
PMID 16678169, PMID 21173190, PMID 22409430, PMID 16460752, PMID 24549054, PMID 7772607, PMID 14702039, PMID 17974005